AGORA2 Staphylococcus aureus subsp aureus MN8: Ubiquinone and other terpenoid-quinone biosynthesis
Organism: Staphylococcus aureus subsp aureus MN8
24 reactions and 11 genes.

- 4-hydroxybenzoate + all-trans-Octaprenyl diphosphate => 3-Octaprenyl-4-hydroxybenzoate + Diphosphate in the cytosol. Hydroxybenzoate octaprenyltransferase (EC 2.5.1.39), no gene assigned.
- 3-Octaprenyl-4-hydroxybenzoate + H+ => 2-Octaprenylphenol + CO2 in the cytosol. Octaprenyl-hydroxybenzoate decarboxylase (EC 4.1.1.-), no gene assigned.
- 2-Octaprenylphenol + 2 ATP + 3 H2O + NAD+ => 2-Octaprenyl-6-hydroxyphenol + 2 ADP + 3 H+ + NADH + 2 phosphate in the cytosol. 2-Octaprenylphenol hydroxylase (anaerobic), no gene assigned.
- 2-Octaprenyl-6-hydroxyphenol + S-Adenosyl-L-methionine => 2-Octaprenyl-6-methoxyphenol + S-Adenosyl-L-homocysteine + H+ in the cytosol. 2-octaprenyl-6-hydroxyphenol methylase (EC 2.1.1.222, 2.1.1.64), no gene assigned.
- 2-Octaprenyl-6-methoxyphenol + 2 ATP + 3 H2O + NAD+ => 2-Octaprenyl-6-methoxy-1,4-benzoquinol + 2 ADP + 3 H+ + NADH + 2 phosphate in the cytosol. 2-octaprenyl-6-methoxyphenol hydroxylase (anaerobic) (EC 1.14.13.-), no gene assigned.
- 2-Octaprenyl-6-methoxy-1,4-benzoquinol + S-Adenosyl-L-methionine => 2-Octaprenyl-3-methyl-6-methoxy- 1,4-benzoquinol + S-Adenosyl-L-homocysteine + H+ in the cytosol. 2-Octaprenyl-6-methoxy-benzoquinol methylase (EC 2.1.1.201), no gene assigned.
- 2-Octaprenyl-3-methyl-6-methoxy- 1,4-benzoquinol + 2 ATP + 3 H2O + NAD+ => 2-Octaprenyl-3-methyl-5-hydroxy-6-methoxy-1,4-benzoquinol + 2 ADP + 3 H+ + NADH + 2 phosphate in the cytosol. 2-Octaprenyl-3-methyl-6-methoxy-1,4-benzoquinol hydroxylase (anaerobic) (EC 1.14.13.-), no gene assigned.
- 2-Octaprenyl-3-methyl-5-hydroxy-6-methoxy-1,4-benzoquinol + S-Adenosyl-L-methionine => S-Adenosyl-L-homocysteine + H+ + Ubiquinol-8 in the cytosol. 3-Dimethylubiquinonol 3-methyltransferase (EC 2.1.1.64), no gene assigned.
- S-Adenosyl-L-homocysteine + Menaquinol 7 + NADP+ => 2-Demethylmenaquinone 7 + S-Adenosyl-L-methionine + NADPH in the cytosol. S-adenosylmethione,2-demthylmenaquinone methyltransferase (menaquinone 7), no gene assigned.
- 2-Demethylmenaquinone 7 + CO2 + NADH + Diphosphate => 1,4-Dihydroxy-2-naphthoate + all-trans-Heptaprenyl diphosphate + NAD+ in the cytosol. 1,4-dihydroxy-2-naphthoate polyprenyltransferase (EC 2.5.1.74), no gene assigned.
- 1,4-Dihydroxy-2-naphthoate + all-trans-Octaprenyl diphosphate => 2-Demethylmenaquinone 8 + CO2 + H+ + Diphosphate in the cytosol. 1,4-dihydroxy-2-naphthoate octaprenyltransferase, encoded by 548470.3.2601.peg.
- 2-Demethylmenaquinone 8 + S-Adenosyl-L-methionine <=> S-Adenosyl-L-homocysteine + H+ + Menaquinone 8 in the cytosol. S-adenosylmethione:2-demthylmenaquinone methyltransferase (menaquinone 8), encoded by 548470.3.354.peg or 548470.3.628.peg.
- 1,4-Dihydroxy-2-naphthoate + H+ + all-trans-Octaprenyl diphosphate => 2-Demethylmenaquinol 8 + CO2 + Diphosphate in the cytosol. 1,4-dihydroxy-2-naphthoate octaprenyltransferase (EC 2.5.1.74), no gene assigned.
- 2-Demethylmenaquinol 8 + S-Adenosyl-L-methionine => S-Adenosyl-L-homocysteine + H+ + Menaquinol 8 in the cytosol. S-adenosylmethione:2-demthylmenaquinole methyltransferase (menaquinone 8) (EC 2.1.1.163), no gene assigned.
- 2-Oxoglutarate + H+ + Isochorismate <=> 2-Succinyl-6-hydroxy-2,4-cyclohexadiene-1-carboxylate + CO2 + Pyruvate in the cytosol. 2 succinyl 6 hydroxy 2 4 cyclohexadiene 1 carboxylate synthase (EC 4.2.99.20, 2.2.1.9), no gene assigned.
- 2-Succinyl-6-hydroxy-2,4-cyclohexadiene-1-carboxylate => H2O + o-Succinylbenzoate in the cytosol. O-succinylbenzoate-CoA synthase (EC 4.2.1.-), encoded by 548470.3.2660.peg.
- ATP + CoA + o-Succinylbenzoate => AMP + Diphosphate + O-Succinylbenzoyl-CoA in the cytosol. o-succinylbenzoate-CoA ligase (EC 6.2.1.26), encoded by 548470.3.2661.peg.
- H+ + O-Succinylbenzoyl-CoA => 1,4-Dihydroxy-2-naphthoyl-CoA + H2O in the cytosol. 1,4-dihydroxy-2-naphthoyl-CoA synthase, encoded by HMPREF0769_RS14465.
- 1,4-Dihydroxy-2-naphthoyl-CoA + H2O => CoA + 1,4-Dihydroxy-2-naphthoate + H+ in the cytosol. 1,4-dihydroxy-2-naphthoyl-CoA hydrolase, encoded by 548470.3.1631.peg.
- O-Succinylbenzoyl-CoA => CoA + 1,4-Dihydroxy-2-naphthoate in the cytosol. naphthoate synthase (EC 4.1.3.36), encoded by 548470.3.2597.peg.
- 4-hydroxybenzoate + Pyruvate <=> chorismate in the cytosol. 4-hydroxybenzoate:pyruvate ligase, reversible, no gene assigned.
- chorismate <=> Isochorismate in the cytosol. isochorismate synthase (EC 5.4.99.6), encoded by 548470.3.2600.peg.
- 2-Oxoglutarate + H+ + Isochorismate => 2-Succinyl-5-enolpyruvyl-6-hydroxy-3-cyclohexene-1-carboxylate + CO2 in the cytosol. 2-succinyl-5-enolpyruvyl-6-hydroxy-3-cyclohexene-1-carboxylic-acid synthase (EC 2.2.1.9), encoded by 548470.3.2599.peg.
- 2-Succinyl-5-enolpyruvyl-6-hydroxy-3-cyclohexene-1-carboxylate => 2-Succinyl-6-hydroxy-2,4-cyclohexadiene-1-carboxylate + Pyruvate in the cytosol. 2-succinyl-6-hydroxy-2,4-cyclohexadiene-1-carboxylate synthase (EC 4.2.99.20), encoded by 548470.3.2598.peg.

Genes: 548470.3.354.peg, 548470.3.628.peg, 548470.3.2601.peg, HMPREF0769_RS14465, 548470.3.2600.peg, 548470.3.1631.peg, 548470.3.2597.peg, 548470.3.2599.peg, 548470.3.2598.peg, 548470.3.2661.peg, 548470.3.2660.peg